microbacterium_CSC_031_model annotated_curated (pnnl-predictive-phenomics/concerto): Transport
Organism: an organism or community that the file does not name
195 reactions.
The model file names no subsystems; reactions are grouped by the subsystem or pathway that their identifiers have in BiGG, VMH, KEGG or MetaCyc, so a group may be only a fragment of its pathway.

1. Trans-4-Hydroxy-L-proline transport (transport mechanism unknown - evidence from biolog data)
   Trans 4 Hydroxy L proline [C_e] ⇌ Trans 4 Hydroxy L proline [C_c]

2. N-Acetyl-D-glucosamine transport via PEP:Pyr PTS
   N-Acetyl-D-glucosamine [C_e] + Phosphoenolpyruvate [C_c] → N-Acetyl-D-glucosamine 6-phosphate [C_c] + Pyruvate [C_c]

3. Pyruvate acetaldehydetransferase (decarboxylating)
   2 H+ [cytosol] + Pyruvate [C_c] + Thiamine diphosphate [C_c] → 2-(alpha-Hydroxyethyl)thiamine diphosphate [C_c] + CO2 [C_c]

4. 2-aceto-2-hydroxybutanoate synthase
   2-(alpha-Hydroxyethyl)thiamine diphosphate [C_c] + 2-Oxobutanoate [C_c] → (S)-2-Aceto-2-hydroxybutanoate [C_c] + H+ [cytosol] + Thiamine diphosphate [C_c]

5. Acetolactate synthase
   2-(alpha-Hydroxyethyl)thiamine diphosphate [C_c] + Pyruvate [C_c] → (S)-2-Acetolactate [C_c] + H+ [cytosol] + Thiamine diphosphate [C_c]

6. Galactose transport via PTS
   D-Galactose [C_e] + Phosphoenolpyruvate [C_c] ⇌ D-Galactose 6-phosphate [C_c] + Pyruvate [C_c]

7. Adenosine transport in via proton symport
   Adenosine [C_e] + H+ [C_e] → Adenosine [C_c] + H+ [cytosol]

8. Phosphoadenylyl selenate reductase  thioredoxin
   3'-Phosphoadenylylselenate [C_c] + Reduced thioredoxin [C_c] → 2 H+ [cytosol] + Adenosine 3',5'-bisphosphate [C_c] + Selenite [C_c] + Oxidized thioredoxin [C_c]

9. Dipeptide transport via ABC system ala-gln
   Ala-Gln [C_e] + ATP [C_c] + H2O [cytosol] → ADP [C_c] + Ala-Gln [C_c] + H+ [cytosol] + Phosphate [C_c]

10. Dipeptide transport via ABC system ala-gly
   L-alanylglycine [C_e] + ATP [C_c] + H2O [cytosol] → ADP [C_c] + L-alanylglycine [C_c] + H+ [cytosol] + Phosphate [C_c]

11. Dipeptide transport via ABC system ala-his
   Ala-His [C_e] + ATP [C_c] + H2O [cytosol] → ADP [C_c] + Ala-His [C_c] + H+ [cytosol] + Phosphate [C_c]

12. Dipeptide transport via ABC system ala-leu
   Ala-Leu [C_e] + ATP [C_c] + H2O [cytosol] → ADP [C_c] + Ala-Leu [C_c] + H+ [cytosol] + Phosphate [C_c]

13. Dipeptide transport via ABC system ala-thr
   Ala-L-Thr-L [C_e] + ATP [C_c] + H2O [cytosol] → ADP [C_c] + Ala-L-Thr-L [C_c] + H+ [cytosol] + Phosphate [C_c]

14. L-alanine transport via ABC system
   L-Alanine [C_e] + ATP [C_c] + H2O [cytosol] → ADP [C_c] + L-Alanine [C_c] + H+ [cytosol] + Phosphate [C_c]

15. R_ARBT6Pt
   Arbutin 6-phosphate [C_e] ⇌ Arbutin 6-phosphate [C_c]

16. Arbutin transport via PEPPyr PTS
   Arbutin [C_e] + Phosphoenolpyruvate [C_c] → Arbutin 6-phosphate [C_c] + Pyruvate [C_c]

17. L-arabinose transport via ABC system, EC 3.6.3.17
   L-Arabinose [C_e] + ATP [C_c] + H2O [cytosol] → ADP [C_c] + L-Arabinose [C_c] + H+ [cytosol] + Phosphate [C_c]

18. L-arabinose transport via proton symport
   L-Arabinose [C_e] + H+ [C_e] → L-Arabinose [C_c] + H+ [cytosol]

19. Arginine deiminase
   L-Arginine [C_c] + H2O [cytosol] → L-Citrulline [C_c] + H+ [cytosol] + Ammonia [C_c]

20. L-ascorbate transport via PEP:Pyr PTS
   L-Ascorbate [C_e] + Phosphoenolpyruvate [C_c] → L-ascorbate-6-phosphate [C_c] + Pyruvate [C_c]

21. L asparagine reversible transport via proton symport
   L-Asparagine [C_e] + H+ [C_e] → L-Asparagine [C_c] + H+ [cytosol]

22. L-asparaginase
   L-Asparagine [C_c] + H2O [cytosol] → L-Aspartate [C_c] + H+ [cytosol] + Ammonia [C_c]

23. L-aspartate oxidase (deaminating; oxaloacetate)
   L-Aspartate [C_c] + H2O [cytosol] + O2 [cytosol] → Hydrogen peroxide [C_c] + H+ [cytosol] + Ammonia [C_c] + Oxaloacetate [C_c]

24. Arsenite transport via diffusion (extracellular to cytoplasm)
   Arsenite [C_c] ⇌ Arsenite [C_e]

25. L-aspartate transport via ABC system, EC 3.6.3.21
   L-Aspartate [C_e] + ATP [C_c] + H2O [cytosol] → ADP [C_c] + L-Aspartate [C_c] + H+ [cytosol] + Phosphate [C_c]

26. L aspartate reversible transport via proton symport
   L-Aspartate [C_e] + H+ [C_e] → L-Aspartate [C_c] + H+ [cytosol]

27. Beta Alanine transport in via proton symport
   Beta-Alanine [C_e] + H+ [C_e] → Beta-Alanine [C_c] + H+ [cytosol]

28. Catalase  periplasm
   2 Hydrogen peroxide [C_p] → 2 H2O [periplasm] + O2 [periplasm]

29. Cadmium transport out via ABC system, EC 3.6.3.3, 3.6.3.46
   ATP [C_c] + Cadmium [C_c] + H2O [cytosol] → ADP [C_c] + Cadmium [C_e] + H+ [cytosol] + Phosphate [C_c]

30. Cellobiose transport via ATP transporter
   ATP [C_c] + Cellobiose [C_e] + H2O [cytosol] → ADP [C_c] + Cellobiose [C_c] + H+ [cytosol] + Phosphate [C_c]

31. Methanethiol diffusion
   Methanethiol [C_e] ⇌ Methanethiol [C_c]

32. Choline sulfate transport in via ABC system
   ATP [C_c] + Choline sulfate [C_e] + H2O [cytosol] → ADP [C_c] + Choline sulfate [C_c] + H+ [cytosol] + Phosphate [C_c]

33. MNXR1163
   ATP [C_c] + Chsterol c [C_e] + H2O [cytosol] → ADP [C_c] + Chsterol c [C_c] + H+ [cytosol] + Phosphate [C_c]

34. L-carnitine transport via ABC system
   ATP [C_c] + L-Carnitine [C_e] + H2O [cytosol] → ADP [C_c] + L-Carnitine [C_c] + H+ [cytosol] + Phosphate [C_c]

35. Cytosine transport in via proton symport
   Cytosine [C_e] + H+ [C_e] → Cytosine [C_c] + H+ [cytosol]

36. L-cysteine transport via ABC system, EC 3.6.3.21
   ATP [C_c] + L-Cysteine [C_e] + H2O [cytosol] → ADP [C_c] + L-Cysteine [C_c] + H+ [cytosol] + Phosphate [C_c]

37. Cytidine transport in via proton symport
   Cytidine [C_e] + H+ [C_e] → Cytidine [C_c] + H+ [cytosol]

38. Major Facilitator(MFS) TCDB:2.A.1.14.6
   Chloride [C_e] ⇌ Chloride [C_c]

39. D-alanine transport via proton symport
   D-Alanine [C_e] + H+ [C_e] → D-Alanine [C_c] + H+ [cytosol]

40. Dipeptide transport via ABC system  ala asp
   Ala L asp L [C_e] + ATP [C_c] + H2O [cytosol] → ADP [C_c] + Ala L asp L [C_c] + H+ [cytosol] + Phosphate [C_c]

41. Dipeptide transport via ABC system  gly glu
   ATP [C_c] + Gly glu L [C_e] + H2O [cytosol] → ADP [C_c] + Gly glu L [C_c] + H+ [cytosol] + Phosphate [C_c]

42. Dipeptide transport via ABC system  met ala
   ATP [C_c] + H2O [cytosol] + Met L ala L C8H16N2O3S [C_e] → ADP [C_c] + H+ [cytosol] + Met L ala L C8H16N2O3S [C_c] + Phosphate [C_c]

43. Dipeptide transport via ABC system  gly asp
   ATP [C_c] + Gly asp L [C_e] + H2O [cytosol] → ADP [C_c] + Gly asp L [C_c] + H+ [cytosol] + Phosphate [C_c]

44. Dipeptide transport via ABC system  gly pro L
   ATP [C_c] + Gly pro L C7H12N2O3 [C_e] + H2O [cytosol] → ADP [C_c] + Gly pro L C7H12N2O3 [C_c] + H+ [cytosol] + Phosphate [C_c]

45. Dipeptide transport via ABC system  cgly
   ATP [C_c] + Cys Gly [C_e] + H2O [cytosol] → ADP [C_c] + Cys Gly [C_c] + H+ [cytosol] + Phosphate [C_c]

46. Dipeptide transport via ABC system  ala glu
   Ala L glu L [C_e] + ATP [C_c] + H2O [cytosol] → ADP [C_c] + Ala L glu L [C_c] + H+ [cytosol] + Phosphate [C_c]

47. Dipeptide transport via ABC system  gly asn
   ATP [C_c] + Gly asn L [C_e] + H2O [cytosol] → ADP [C_c] + Gly asn L [C_c] + H+ [cytosol] + Phosphate [C_c]

48. 5-Deoxy-D-ribose transport by diffusion
   5'-deoxyribose [C_c] → 5'-deoxyribose [C_e]

49. D-serine transport via proton symport
   H+ [C_e] + D-Serine [C_e] → H+ [cytosol] + D-Serine [C_c]

50. 1-deoxy-d-xyluose transport
   1-deoxy-D-xylulose [C_e] ⇌ 1-deoxy-D-xylulose [C_p]

51. Iron (II) transport via ABC system
   ATP [C_c] + Fe2+ [C_e] + H2O [cytosol] → ADP [C_c] + Fe2+ [C_c] + H+ [cytosol] + Phosphate [C_c]

52. Iron (III) transport via ABC system, EC 3.6.3.30
   ATP [C_c] + Iron (Fe3+) [C_e] + H2O [cytosol] → ADP [C_c] + Iron (Fe3+) [C_c] + H+ [cytosol] + Phosphate [C_c]

53. Ferric iron uptake, plasma membrane
   Iron (Fe3+) [C_e] ⇌ Iron (Fe3+) [C_c]

54. Formate transport in via proton symport
   Formate [C_e] + H+ [C_e] → Formate [C_c] + H+ [cytosol]

55. D-fructose transport via PEP:Pyr PTS
   D-Fructose [C_e] + Phosphoenolpyruvate [C_c] → D-Fructose 1-phosphate [C_c] + Pyruvate [C_c]

56. D-fructose transport in via proton symport (periplasm)
   D-Fructose [C_p] + H+ [periplasm] → D-Fructose [C_c] + H+ [cytosol]

57. Fumarate reversible transport via symport
   Fumarate [C_e] + H+ [C_e] → Fumarate [C_c] + H+ [cytosol]

58. D-galactonate transport via proton symport, reversible
   D-Galactonate [C_e] + H+ [C_e] → D-Galactonate [C_c] + H+ [cytosol]

59. D-Galactarate transport (transport mechanism unknown - evidence from biolog data)
   D-Galactarate [C_e] ⇌ D-Galactarate [C_c]

60. Galactomannan transport via ABC system
   ATP [C_c] + Galactomannan(n=4 repeat units mannose, alpha-1,4 man) [C_e] + H2O [cytosol] → ADP [C_c] + Galactomannan(n=4 repeat units mannose, alpha-1,4 man) [C_c] + H+ [cytosol] + Phosphate [C_c]

61. Galactomannan transport via ABC system
   ATP [C_c] + Galactomannan(n=6 repeat units mannose, alpha-1,4 man) [C_e] + H2O [cytosol] → ADP [C_c] + Galactomannan(n=6 repeat units mannose, alpha-1,4 man) [C_c] + H+ [cytosol] + Phosphate [C_c]

62. Galactitol transport via PEP:Pyr PTS
   Galactitol [C_e] + Phosphoenolpyruvate [C_c] → Galactitol 1-phosphate [C_c] + Pyruvate [C_c]

63. D-galactose transport via ABC system, EC 3.6.3.17
   ATP [C_c] + D-Galactose [C_e] + H2O [cytosol] → ADP [C_c] + D-Galactose [C_c] + H+ [cytosol] + Phosphate [C_c]

64. D-glucosamine transport via PEP:Pyr PTS
   D-Glucosamine [C_e] + Phosphoenolpyruvate [C_c] → D-Glucosamine 6-phosphate [C_c] + Pyruvate [C_c]

65. Glucomannan transport via ABC system
   ATP [C_c] + Glucomannan (n=4 repeat units, glc beta-1,4 man) [C_e] + H2O [cytosol] → ADP [C_c] + Glucomannan (n=4 repeat units, glc beta-1,4 man) [C_c] + H+ [cytosol] + Phosphate [C_c]

66. Glucomannan transport via ABC system
   ATP [C_c] + Glucomannan (n=6 repeat units, glc beta-1,4 man) [C_e] + H2O [cytosol] → ADP [C_c] + Glucomannan (n=6 repeat units, glc beta-1,4 man) [C_c] + H+ [cytosol] + Phosphate [C_c]

67. D-glucose transport via ABC system, EC 3.6.3.17
   ATP [C_c] + D-Glucose [C_e] + H2O [cytosol] → ADP [C_c] + D-Glucose [C_c] + H+ [cytosol] + Phosphate [C_c]

68. D-glucose transport via PEP:Pyr PTS
   D-Glucose [C_e] + Phosphoenolpyruvate [C_c] → D-Glucose 6-phosphate [C_c] + Pyruvate [C_c]

69. L-glutamine transport via ABC system, EC 3.6.3.21
   ATP [C_c] + L-Glutamine [C_e] + H2O [cytosol] → ADP [C_c] + L-Glutamine [C_c] + H+ [cytosol] + Phosphate [C_c]

70. Glucan transport via ATP transporter
   ATP [C_c] + Beta-1,3/1,4-glucan (Barley, n=6, Glc beta1->3,4 Glc) [C_e] + H2O [cytosol] → ADP [C_c] + Beta-1,3/1,4-glucan (Barley, n=6, Glc beta1->3,4 Glc) [C_c] + H+ [cytosol] + Phosphate [C_c]

71. Glucan transport via ATP transporter
   ATP [C_c] + Beta-1,3/1,4-glucan (Barley, n=4, Glc beta1->3,4 Glc) [C_e] + H2O [cytosol] → ADP [C_c] + Beta-1,3/1,4-glucan (Barley, n=4, Glc beta1->3,4 Glc) [C_c] + H+ [cytosol] + Phosphate [C_c]

72. L-glutamate transport via ABC system, EC 3.6.3.21
   ATP [C_c] + L-Glutamate [C_e] + H2O [cytosol] → ADP [C_c] + L-Glutamate [C_c] + H+ [cytosol] + Phosphate [C_c]

73. L glutamate transport via proton symport  reversible
   L-Glutamate [C_e] + H+ [C_e] → L-Glutamate [C_c] + H+ [cytosol]

74. Na+/glutamate symport
   L-Glutamate [C_e] + Sodium [C_e] → L-Glutamate [C_c] + Sodium [C_c]

75. Glycine betaine transport via ABC system
   ATP [C_c] + Glycine betaine [C_e] + H2O [cytosol] → ADP [C_c] + Glycine betaine [C_c] + H+ [cytosol] + Phosphate [C_c]

76. Glycine betaine transport via proton symport, reversible
   Glycine betaine [C_e] + H+ [C_e] → Glycine betaine [C_c] + H+ [cytosol]

77. Sn-Glycerol 3-phosphate transport via ABC system, EC 3.6.3.20
   ATP [C_c] + Glycerol 3-phosphate [C_e] + H2O [cytosol] → ADP [C_c] + Glycerol 3-phosphate [C_c] + H+ [cytosol] + Phosphate [C_c]

78. Gly-Cys ABC transporters
   ATP [C_c] + Gly-Cys [C_e] + H2O [cytosol] → ADP [C_c] + Gly-Cys [C_c] + Phosphate [C_c]

79. Dipeptide transport via ABC system gly-gln
   ATP [C_c] + Gly-Gln [C_e] + H2O [cytosol] → ADP [C_c] + Gly-Gln [C_c] + H+ [cytosol] + Phosphate [C_c]

80. Tripeptide transport
   ATP [C_c] + Glycine-glycine-glutamine tripeptide [C_e] + H2O [cytosol] → ADP [C_c] + Glycine-glycine-glutamine tripeptide [C_c] + H+ [cytosol] + Phosphate [C_c]

81. Gly-Leu ABC transporters
   ATP [C_c] + Gly-Leu [C_e] + H2O [cytosol] → ADP [C_c] + Gly-Leu [C_c] + Phosphate [C_c]

82. Dipeptide transport via ABC system gly-met
   ATP [C_c] + Gly-Met [C_e] + H2O [cytosol] → ADP [C_c] + Gly-Met [C_c] + H+ [cytosol] + Phosphate [C_c]

83. Gly-Phe ABC transporters
   ATP [C_c] + Gly-Phe [C_e] + H2O [cytosol] → ADP [C_c] + Gly-Phe [C_c] + Phosphate [C_c]

84. Gly-Try ABC transporters
   ATP [C_c] + Gly-Tyr [C_e] + H2O [cytosol] → ADP [C_c] + Gly-Tyr [C_c] + Phosphate [C_c]

85. Glycine transport via ABC system
   ATP [C_c] + Glycine [C_p] + H2O [cytosol] → ADP [C_c] + Glycine [C_c] + H+ [cytosol] + Phosphate [C_c]

86. Glutathione transport
   ATP [C_c] + Reduced glutathione [C_e] + H2O [cytosol] → ADP [C_c] + Reduced glutathione [C_c] + H+ [cytosol] + Phosphate [C_c]

87. H2s transport (diffusion)
   Hydrogen sulfide [C_c] ⇌ Hydrogen sulfide [C_e]

88. Hexadecanoate transport via proton symport
   H+ [C_e] + Hexadecanoate (n-C16:0) [C_e] → H+ [cytosol] + Hexadecanoate (n-C16:0) [C_c]

89. Hexanesulfonate transport via ABC system
   ATP [C_c] + H2O [cytosol] + Hexanesulfonate [C_e] → ADP [C_c] + H+ [cytosol] + Hexanesulfonate [C_c] + Phosphate [C_c]

90. THIA Transport
   3-[(3aS,4S,5R,7aS)-5-hydroxy-7a-methyl-1-oxo-octahydro-1H-indene-4-carboxylate [C_e] ⇌ 3-[(3aS,4S,5R,7aS)-5-hydroxy-7a-methyl-1-oxo-octahydro-1H-indene-4-carboxylate [C_c]

91. L-histidine transport via ABC system, EC 3.6.3.21
   ATP [C_c] + H2O [cytosol] + L-Histidine [C_e] → ADP [C_c] + H+ [cytosol] + L-Histidine [C_c] + Phosphate [C_c]

92. L histidine reversible transport via proton symport
   H+ [C_e] + L-Histidine [C_e] → H+ [cytosol] + L-Histidine [C_c]

93. Hydroxymethl pyrimidine phosphate ABC transport
   4-Amino-5-hydroxymethyl-2-methylpyrimidine [C_e] + ATP [C_c] + H2O [cytosol] → 4-Amino-5-hydroxymethyl-2-methylpyrimidine [C_c] + ADP [C_c] + H+ [cytosol] + Phosphate [C_c]

94. Ydroxyphenylacetate transport in via proton symporter
   4-Hydroxyphenylacetate [C_e] + H+ [C_e] → 4-Hydroxyphenylacetate [C_c] + H+ [cytosol]

95. 2--hydroxyphenylacetate hydroxylase
   2-Hydroxyphenylacetate [C_c] + H+ [cytosol] + NADH [C_c] + O2 [cytosol] → H2O [cytosol] + Homogentisate [C_c] + NAD+ [C_c]

96. L-isoleucine transport via ABC system
   ATP [C_c] + H2O [cytosol] + L-Isoleucine [C_e] → ADP [C_c] + H+ [cytosol] + L-Isoleucine [C_c] + Phosphate [C_c]

97. Inositol transport in via ABC transport
   ATP [C_c] + H2O [cytosol] + Myo-Inositol [C_e] → ADP [C_c] + H+ [cytosol] + Myo-Inositol [C_c] + Phosphate [C_c]

98. Potassium ABC transporter, EC 3.6.3.10, 3.6.3.12
   ATP [C_c] + H2O [cytosol] + Potassium [C_e] → ADP [C_c] + H+ [cytosol] + Potassium [C_c] + Phosphate [C_c]

99. Potassium transport via uniport (facilitated diffusion)
   Potassium [C_e] ⇌ Potassium [C_c]

100. Lactose transport via ABC system (import)
   ATP [C_c] + H2O [cytosol] + Lactose [C_e] → ADP [C_c] + H+ [cytosol] + Lactose [C_c] + Phosphate [C_c]

101. Cysteate transport via ABC system
   L-Cysteate [C_e] + ATP [C_c] + H2O [cytosol] → L-Cysteate [C_c] + ADP [C_c] + H+ [cytosol] + Phosphate [C_c]

102. L-leucine transport via ABC system
   ATP [C_c] + H2O [cytosol] + L-Leucine [C_e] → ADP [C_c] + H+ [cytosol] + L-Leucine [C_c] + Phosphate [C_c]

103. L-leucine transport in via sodium symport
   L-Leucine [C_p] + Sodium [C_p] ⇌ L-Leucine [C_c] + Sodium [C_c]

104. Laminoribiose transport via ABC-transporter
   ATP [C_c] + H2O [cytosol] + Laminaribiose [C_e] → ADP [C_c] + H+ [cytosol] + Laminaribiose [C_c] + Phosphate [C_c]

105. Tripeptide transport
   ATP [C_c] + H2O [cytosol] + Lysine-glutamine-glycine tripeptide [C_e] → ADP [C_c] + H+ [cytosol] + Lysine-glutamine-glycine tripeptide [C_c] + Phosphate [C_c]

106. L lysine transport out via proton antiport reversible
   H+ [C_e] + L-Lysine [C_c] → H+ [cytosol] + L-Lysine [C_e]

107. L LACt3
   H+ [C_e] + L-Lactate [C_c] → H+ [cytosol] + L-Lactate [C_e]

108. MALTHPabc
   ATP [C_c] + H2O [cytosol] + Maltoheptaose [C_e] → ADP [C_c] + H+ [cytosol] + Maltoheptaose [C_c] + Phosphate [C_c]

109. Maltohexaose transport via ABC system
   ATP [C_c] + H2O [cytosol] + Maltohexaose [C_e] → ADP [C_c] + H+ [cytosol] + Maltohexaose [C_c] + Phosphate [C_c]

110. Maltotriose transport via ABC system, EC 3.6.3
   ATP [C_c] + H2O [cytosol] + Maltotriose [C_e] → ADP [C_c] + H+ [cytosol] + Maltotriose [C_c] + Phosphate [C_c]

111. Maltose transport via ABC system, EC 3.6.3.19
   ATP [C_c] + H2O [cytosol] + Maltose [C_e] → ADP [C_c] + H+ [cytosol] + Maltose [C_c] + Phosphate [C_c]

112. Maltose transport via PEP:Pyr PTS
   Maltose [C_e] + Phosphoenolpyruvate [C_c] → Maltose 6'-phosphate [C_c] + Pyruvate [C_c]

113. L malate reversible transport via proton symport
   H+ [C_e] + L-Malate [C_e] → H+ [cytosol] + L-Malate [C_c]

114. Na+/malate symporter
   L-Malate [C_e] + Sodium [C_e] → L-Malate [C_p] + Sodium [C_p]

115. Mannobiose transport via ABC transporter
   ATP [C_c] + H2O [cytosol] + Mannobiose (beta-1,4) [C_e] → ADP [C_c] + H+ [cytosol] + Mannobiose (beta-1,4) [C_c] + Phosphate [C_c]

116. Mannotriose transport via ABC transporter
   ATP [C_c] + H2O [cytosol] + Mannotriose (beta-1,4) [C_e] → ADP [C_c] + H+ [cytosol] + Mannotriose (beta-1,4) [C_c] + Phosphate [C_c]

117. Mannotetraose transport via ABC transporter
   ATP [C_c] + H2O [cytosol] + Mannotetraose [C_e] → ADP [C_c] + H+ [cytosol] + Mannotetraose [C_c] + Phosphate [C_c]

118. D-mannose transport via PEP:Pyr PTS
   D-Mannose [C_e] + Phosphoenolpyruvate [C_c] → D-Mannose 6-phosphate [C_c] + Pyruvate [C_c]

119. Melibiose transport via ABC system (import)
   ATP [C_c] + H2O [cytosol] + Melibiose [C_e] → ADP [C_c] + H+ [cytosol] + Melibiose [C_c] + Phosphate [C_c]

120. L-Methionine S-oxide transport via ABC system
   ATP [C_c] + H2O [cytosol] + L-Methionine Sulfoxide [C_e] → ADP [C_c] + H+ [cytosol] + L-Methionine Sulfoxide [C_c] + Phosphate [C_c]

121. L-Methionine R-oxide transport via ABC system
   ATP [C_c] + H2O [cytosol] + L-methionine-R-sulfoxide [C_e] → ADP [C_c] + H+ [cytosol] + L-methionine-R-sulfoxide [C_c] + Phosphate [C_c]

122. L methionine R oxide transport via ABC system
   ATP [C_c] + H2O [cytosol] + L methionine R oxide [C_e] → ADP [C_c] + H+ [cytosol] + L methionine R oxide [C_c] + Phosphate [C_c]

123. L methionine S oxide transport via ABC system
   ATP [C_c] + H2O [cytosol] + L Methionine S oxide [C_e] → ADP [C_c] + H+ [cytosol] + L Methionine S oxide [C_c] + Phosphate [C_c]

124. L-methionine transport via ABC system
   ATP [C_c] + H2O [cytosol] + L-Methionine [C_e] → ADP [C_c] + H+ [cytosol] + L-Methionine [C_c] + Phosphate [C_c]

125. Mannitol transport via PEP:Pyr PTS
   D-Mannitol [C_e] + Phosphoenolpyruvate [C_c] → D-Mannitol 1-phosphate [C_c] + Pyruvate [C_c]

126. Methanesulfonate transport via ABC system
   ATP [C_c] + H2O [cytosol] + Methanesulfonate [C_e] → ADP [C_c] + H+ [cytosol] + Methanesulfonate [C_c] + Phosphate [C_c]

127. Potassium/sodium symport system (periplasm)
   Potassium [C_p] + Sodium [C_p] → Potassium [C_c] + Sodium [C_c]

128. Active co2 transporter facilitator (periplasm)
   CO2 [periplasm] + H2O [cytosol] + H+ [cytosol] + NADPH [cytosol] + Plastoquinone [periplasm] → 3 H+ [periplasm] + Bicarbonate [cytosol] + NADP+ [cytosol] + Plastoquinol [periplasm]

129. Carboxylic acid dissociation
   H+ [cytosol] + Bicarbonate [cytosol] ⇌ Carbonic acid [C_c]

130. Octadecanoate transport via proton symport
   H+ [C_e] + Octadecanoate (n-C18:0) [C_e] → H+ [cytosol] + Octadecanoate (n-C18:0) [C_c]

131. Pdima translocase
   Phthiocerol dimycocerosate A (Mtb) [C_c] → Phthiocerol dimycocerosate A (Mtb) [C_e]

132. Phenylethylalcohol transport
   Phenylethyl alcohol [C_c] ⇌ Phenylethyl alcohol [C_e]

133. Phosphate transport via ABC system, EC 3.6.3.27
   ATP [C_c] + H2O [cytosol] + Phosphate [C_e] → ADP [C_c] + H+ [cytosol] + 2 Phosphate [C_c]

134. Tripeptide Opp3 transport
   ATP [C_c] + H2O [cytosol] + Proline-histidine-glutamine tripeptide [C_e] → ADP [C_c] + H+ [cytosol] + Phosphate [C_c] + Proline-histidine-glutamine tripeptide [C_c]

135. L-proline transport via ABC system
   ATP [C_c] + H2O [cytosol] + L-Proline [C_e] → ADP [C_c] + H+ [cytosol] + Phosphate [C_c] + L-Proline [C_c]

136. Putrescine transport via ABC system, EC 3.6.3.31
   ATP [C_c] + H2O [cytosol] + Putrescine [C_e] → ADP [C_c] + H+ [cytosol] + Phosphate [C_c] + Putrescine [C_c]

137. L-rhamnose transport (ATP-dependent)
   ATP [C_c] + H2O [cytosol] + L-Rhamnose [C_e] → ADP [C_c] + H+ [cytosol] + Phosphate [C_c] + L-Rhamnose [C_c]

138. R_SALCt
   Salicylate [C_e] ⇌ Salicylate [C_c]

139. Tripeptide transport
   ATP [C_c] + H2O [cytosol] + Serine-glutamine-glycine tripeptide [C_e] → ADP [C_c] + H+ [cytosol] + Phosphate [C_c] + Serine-glutamine-glycine tripeptide [C_c]

140. L-serine transport via ABC system (periplasm)
   ATP [C_c] + H2O [cytosol] + L-Serine [C_p] → ADP [C_c] + H+ [cytosol] + Phosphate [C_c] + L-Serine [C_c]

141. L serine reversible transport via proton symport
   H+ [C_e] + L-Serine [C_e] → H+ [cytosol] + L-Serine [C_c]

142. SKMt2
   H+ [C_e] + Shikimate [C_e] → H+ [cytosol] + Shikimate [C_c]

143. Siderophore Mediated Iron Acquisition: Staphyloferrin A transport via ABC
   ATP [C_c] + H2O [cytosol] + Iron bound extracellular staphyloferrin B [C_e] → ADP [C_c] + Fe2+ [C_c] + H+ [cytosol] + Phosphate [C_c] + Staphyloferrin B [C_c]

144. R_STFRNBt
   Staphyloferrin B [C_c] → Staphyloferrin B [C_e]

145. Siderophore Mediated Iron Acquisition: Staphyloferrin B transport via ABC
   ATP [C_c] + H2O [cytosol] + Iron bound extracellular staphyloferrin A [C_e] → ADP [C_c] + Fe2+ [C_c] + H+ [cytosol] + Phosphate [C_c] + Staphyloferrin A [C_c]

146. Siderophore Mediated Iron Acquisition: Staphyloferrin A export
   ATP [C_c] + H2O [cytosol] + Staphyloferrin A [C_c] → ADP [C_c] + H+ [cytosol] + Phosphate [C_c] + Staphyloferrin A [C_e]

147. Sulfate transport in via proton symport
   H+ [C_e] + Sulfate [C_e] → H+ [cytosol] + Sulfate [C_c]

148. Spermidine transport via ABC system, EC 3.6.3.31
   ATP [C_c] + H2O [cytosol] + Spermidine [C_e] → ADP [C_c] + H+ [cytosol] + Phosphate [C_c] + Spermidine [C_c]

149. Sucrose ABC transporter (periplasm)
   ATP [C_c] + H2O [cytosol] + Sucrose [C_p] → ADP [C_c] + H+ [cytosol] + Phosphate [C_c] + Sucrose [C_c]

150. Sucrose transport via PEP:Pyr PTS
   Phosphoenolpyruvate [C_c] + Sucrose [C_e] → Pyruvate [C_c] + Sucrose 6-phosphate [C_c]

151. Sulfate transport via ABC system, EC 3.6.3.25
   ATP [C_c] + H2O [cytosol] + Sulfate [C_e] → ADP [C_c] + H+ [cytosol] + Phosphate [C_c] + Sulfate [C_c]

152. Taurine transport via ABC system, EC 3.6.3.36
   ATP [C_c] + H2O [cytosol] + Taurine [C_e] → ADP [C_c] + H+ [cytosol] + Phosphate [C_c] + Taurine [C_c]

153. Thiamine transport via ABC system
   ATP [C_c] + H2O [cytosol] + Thiamin [C_e] → ADP [C_c] + H+ [cytosol] + Phosphate [C_c] + Thiamin [C_c]

154. L threonine reversible transport via proton symport
   H+ [C_e] + L-Threonine [C_e] → H+ [cytosol] + L-Threonine [C_c]

155. Thymidine kinase GTPThymidine
   GTP [C_c] + Thymidine [C_c] → DTMP [C_c] + GDP [C_c] + H+ [cytosol]

156. Trehalose  transport via ABC system
   ATP [C_c] + H2O [cytosol] + Trehalose [C_e] → ADP [C_c] + H+ [cytosol] + Phosphate [C_c] + Trehalose [C_c]

157. Trehalose transport via PEP:Pyr PTS, EC 2.7.1.69
   Phosphoenolpyruvate [C_c] + Trehalose [C_e] → Pyruvate [C_c] + Alpha,alpha'-Trehalose 6-phosphate [C_c]

158. L tryptophan reversible transport via proton symport
   H+ [C_e] + L-Tryptophan [C_e] → H+ [cytosol] + L-Tryptophan [C_c]

159. Thiosulfate transport via ABC system, EC 3.6.3.25
   ATP [C_c] + H2O [cytosol] + Thiosulfate [C_e] → ADP [C_c] + H+ [cytosol] + Phosphate [C_c] + Thiosulfate [C_c]

160. Tetradecanoate transport via proton symport
   H+ [C_e] + Tetradecanoate (n-C14:0) [C_e] → H+ [cytosol] + Tetradecanoate (n-C14:0) [C_c]

161. Tetracyline/H+ Antiport
   H+ [C_e] + Tetracycline [C_c] → H+ [cytosol] + Tetracycline [C_e]

162. L tyrosine reversible transport via proton symport
   H+ [C_e] + L-Tyrosine [C_e] → H+ [cytosol] + L-Tyrosine [C_c]

163. Uracil transport in via proton symport
   H+ [C_e] + Uracil [C_e] → H+ [cytosol] + Uracil [C_c]

164. L-valine transport via ABC system
   ATP [C_c] + H2O [cytosol] + L-Valine [C_e] → ADP [C_c] + H+ [cytosol] + Phosphate [C_c] + L-Valine [C_c]

165. Xylotriose ABC transport
   ATP [C_c] + H2O [cytosol] + Xylotriose [C_e] → ADP [C_c] + H+ [cytosol] + Phosphate [C_c] + Xylotriose [C_c]

166. Oligo-xylan ABC transport
   ATP [C_c] + H2O [cytosol] + Xylan (4 backbone units, 1 glcur side chain) [C_e] → ADP [C_c] + H+ [cytosol] + Phosphate [C_c] + Xylan (4 backbone units, 1 glcur side chain) [C_c]

167. Xylobiose ABC transport
   ATP [C_c] + H2O [cytosol] + Xylobiose [C_e] → ADP [C_c] + H+ [cytosol] + Phosphate [C_c] + Xylobiose [C_c]

168. D-xylose transport via ABC system
   ATP [C_c] + H2O [cytosol] + D-Xylose [C_e] → ADP [C_c] + H+ [cytosol] + Phosphate [C_c] + D-Xylose [C_c]

169. D-xylose transport in via proton symport
   H+ [C_e] + D-Xylose [C_e] → H+ [cytosol] + D-Xylose [C_c]

170. Zinc transport via ABC system, EC 3.6.3.5
   ATP [C_c] + H2O [cytosol] + Zinc [C_e] → ADP [C_c] + H+ [cytosol] + Phosphate [C_c] + Zinc [C_c]

171. Acetoin transport via ABC system
   R Acetoin [C_e] + ATP [C_c] + H2O [cytosol] → R Acetoin [C_c] + ADP [C_c] + H+ [cytosol] + Phosphate [C_c]

172. Acetoin efflux  via ABC system
   R Acetoin [C_c] + ATP [C_c] + H2O [cytosol] → R Acetoin [C_e] + ADP [C_c] + H+ [cytosol] + Phosphate [C_c]

173. Choline transport via ABC system
   ATP [C_c] + Choline [C_e] + H2O [cytosol] → ADP [C_c] + Choline [C_c] + H+ [cytosol] + Phosphate [C_c]

174. T00114b
   ATP [C_c] + Choline [C_c] + H2O [cytosol] → ADP [C_c] + Choline [C_e] + H+ [cytosol] + Phosphate [C_c]

175. Citrate transport in via Ca complex
   Calcium [C_e] + Citrate [C_e] + H+ [C_e] → Calcium [C_c] + Citrate [C_c] + H+ [cytosol]

176. Citrate transport out via proton antiport
   Citrate [C_c] + H+ [C_e] → Citrate [C_e] + H+ [cytosol]

177. Iron  III  dicitrate transport via ABC system
   ATP [C_c] + 2 Citrate [C_e] + Iron (Fe3+) [C_e] + H2O [cytosol] → ADP [C_c] + 2 Citrate [C_c] + Iron (Fe3+) [C_c] + H+ [cytosol] + Phosphate [C_c]

178. Cobalt (Co+2) transport via diffusion (extracellular to cytoplasm)
   Co2+ [C_c] ⇌ Co2+ [C_e]

179. Cobalt transport via ABC system
   ATP [C_c] + Co2+ [C_e] + H2O [cytosol] → ADP [C_c] + Co2+ [C_c] + H+ [cytosol] + Phosphate [C_c]

180. Copper transport via ABC system, EC 3.6.3.4
   ATP [C_c] + Copper [C_e] + H2O [cytosol] → ADP [C_c] + Copper [C_c] + H+ [cytosol] + Phosphate [C_c]

181. Copper export via ATPase, EC 3.6.3, 3.6.3.4
   ATP [C_c] + Copper [C_c] + H2O [cytosol] → ADP [C_c] + Copper [C_e] + H+ [cytosol] + Phosphate [C_c]

182. D-methionine transport via ABC system
   ATP [C_c] + H2O [cytosol] + D-Methionine [C_e] → ADP [C_c] + H+ [cytosol] + D-Methionine [C_c] + Phosphate [C_c]

183. Methionine antiporter
   H+ [C_e] + D-Methionine [C_c] → H+ [cytosol] + D-Methionine [C_e]

184. Magnesium transport via ABC system, EC 3.6.3.2
   ATP [C_c] + H2O [cytosol] + Magnesium [C_e] → ADP [C_c] + H+ [cytosol] + Magnesium [C_c] + Phosphate [C_c]

185. Magnesium transport in/out via permease (no H+)
   Magnesium [C_c] ⇌ Magnesium [C_e]

186. Manganese transport via ABC system, EC 3.6.3.35
   ATP [C_c] + H2O [cytosol] + Manganese [C_e] → ADP [C_c] + H+ [cytosol] + Manganese [C_c] + Phosphate [C_c]

187. T0034b, EC 3.6.3.35
   ATP [C_c] + H2O [cytosol] + Manganese [C_c] → ADP [C_c] + H+ [cytosol] + Manganese [C_e] + Phosphate [C_c]

188. Manganese transport in via proton symport
   H+ [C_e] + Manganese [C_e] → H+ [cytosol] + Manganese [C_c]

189. R_Mn2t
   2 H+ [C_e] + Manganese [C_c] → 2 H+ [cytosol] + Manganese [C_e]

190. Molybdate transport via ABC system, EC 3.6.3.29
   ATP [C_c] + H2O [cytosol] + Molybdate [C_e] → ADP [C_c] + H+ [cytosol] + Molybdate [C_c] + Phosphate [C_c]

191. T06232b, EC 3.6.3.29
   ATP [C_c] + H2O [cytosol] + Molybdate [C_c] → ADP [C_c] + H+ [cytosol] + Molybdate [C_e] + Phosphate [C_c]

192. Nickel transport via ABC system, EC 3.6.3.24
   ATP [C_c] + H2O [cytosol] + Nickel [C_e] → ADP [C_c] + H+ [cytosol] + Nickel [C_c] + Phosphate [C_c]

193. Nickel transport in/out via permease(noH+)
   Nickel [C_c] ⇌ Nickel [C_e]

194. D-ribose transport via ABC system, EC 3.6.3.17
   ATP [C_c] + H2O [cytosol] + D-Ribose [C_e] → ADP [C_c] + H+ [cytosol] + Phosphate [C_c] + D-Ribose [C_c]

195. D ribose transport out via ABC system
   ATP [C_c] + H2O [cytosol] + D-Ribose [C_c] → ADP [C_c] + H+ [cytosol] + Phosphate [C_c] + D-Ribose [C_e]